Valine, leucine and isoleucine biosynthesis - Chlamydia psittaci 84/55
KEGG pathway cpsb00290
Organism: Chlamydia psittaci 84/55 (Prokaryotes > Bacteria > Chlamydiota > Chlamydia)
The steps and any description are KEGG's general ones. This genome's genes are matched to them by orthology.
Class: Metabolism > Amino acid metabolism

[Reactions]
* 3-Methyl-2-oxobutanoic acid => L-Valine. L-Valine + H2O + NAD+ <=> 3-Methyl-2-oxobutanoic acid + Ammonia + NADH + H+ (R01434, EC 1.4.1.9). Catalysed by leucine dehydrogenase: B595_0966.
* (S)-3-Methyl-2-oxopentanoic acid => L-Isoleucine. L-Isoleucine + NAD+ + H2O <=> (S)-3-Methyl-2-oxopentanoic acid + Ammonia + NADH + H+ (R02196, EC 1.4.1.9). Catalysed by leucine dehydrogenase: B595_0966.
* L-Leucine <=> 4-Methyl-2-oxopentanoate. L-Leucine + H2O + NAD+ <=> 4-Methyl-2-oxopentanoate + Ammonia + NADH + H+ (R01088, EC 1.4.1.9). Catalysed by leucine dehydrogenase: B595_0966.
